Pathway: ABC transporters - Chlamydia pneumoniae CWL029
KEGG pathway cpn02010
Organism: Chlamydia pneumoniae CWL029 (Prokaryotes > Bacteria > Chlamydiota > Chlamydia)
Genes are placed on KEGG's reference pathway by orthology. The organism may not use every step.
Class: Environmental Information Processing > Membrane transport

## Interactions and regulation (reference wiring, genes placed by orthology)
* Key: -> activation, -| inhibition, => induced expression, =| repressed expression, --- binding, -+- dissociation, ..> indirect effect, -/- lost interaction, ... state change.
* L-Arginine is linked to artJ (relation type not given)
* Lipoprotein is linked to the complex of ycfV + CPn_0249 [lolC_E_F] (relation type not given)
* L-Arginine/L-Lysine/L-Histidine is linked to the complex of glnP + glnQ (relation type not given)
* Lipopolysaccharide is linked to the complex of yhbG + CPn_0995 [lptG] + CPn_0996 [lptF] (relation type not given)
* D-Methionine is linked to the complex of dppF_1 + CPn_0279 [metI] + CPn_0278 [metQ] (relation type not given)
* Oligopeptide is linked to the complex of oppD + oppF + oppC_1 + oppB_1 + oppA_1 (relation type not given)
* Zinc cation is linked to the complex of CPn_0542 [znuC] + CPn_0543 [znuB] + CPn_0541 [znuA] (relation type not given)
* Zinc cation/Manganese/Fe2+ is linked to the complex of ytgB_1 + ytgD + ytgC + ytgA (relation type not given)

## Genes
* artJ (CPn_0482): Arginine Periplasmic Binding Protein [K09996]
* glnP (CPn_0192): ABC Amino Acid Transporter Permease [K17077]
* glnQ (CPn_0191): ABC Amino Acid Transporter ATPase [K23060; EC 7.4.2.1]
* CPn_0278: conserved outer membrane lipoprotein protein [K02073]
* CPn_0279: Possible ABC Transporter Permease Protein [K02072]
* dppF_1 (CPn_0280): Dipeptide Transporter ATPase [K02071]
* oppA_1 (CPn_0195): Oligopeptide Binding Protein [K15580]
* oppB_1 (CPn_0199): Oligopeptide Permease [K15581]
* oppC_1 (CPn_0200): Oligopeptide Permease [K15582]
* oppF (CPn_0202): Oligopeptide Transport ATPase [K15583]
* oppD (CPn_0201): Oligopeptide Transport ATPase [K10823]
* CPn_0541: Solute binding protein [K09815]
* CPn_0543: Metal Transport Protein [K09816]
* CPn_0542: ABC Transporter ATPase [K09817; EC 7.2.2.20]
* ytgA (CPn_0349): Solute Protein Binding Family [K11707]
* ytgC (CPn_0347): Integral Membrane Protein [K11708]
* ytgD (CPn_0346): Integral Membrane Protein [K11709]
* ytgB_1 (CPn_0348): rRNA methylase [K11710; EC 7.2.2.5]
* CPn_0249: CT151 hypothetical protein [K09808]
* ycfV (CPn_0248): ABC Transporter ATPase [K09810; EC 7.6.2.-]
* CPn_0996: CT839 hypothetical protein [K07091]
* CPn_0995: CT838 hypothetical protein [K11720]
* yhbG (CPn_0723): ABC Transporter ATPase [K06861; EC 7.5.2.5]
